Organism: Bos taurus
Category: Metabolic
Propagated by homology from PW040184

Summary:
A triglyceride (TG, triacylglycerol, TAG, or triacylglyceride) is an ester derived from glycerol and three fatty acids. Triglycerides are the main constituents of body fat in humans and other animals, as well as vegetable fat. They are also present in the blood to enable the bidirectional transference of adipose fat and blood glucose from the liver, and are a major component of human skin oils (Wikipedia). De novo biosynthesis of triglycerides is also known as the phosphatidic acid pathway, and it is mainly associated with the liver and adipose tissue. All membrane-localized enzymes are coloured dark green in the image. First, dihydroxyacetone phosphate (or glycerone phosphate) from glycolysis is used by the cytosolic enzyme glycerol-3-phosphate dehydrogenase [NAD(+)] to synthesize sn-glycerol 3-phosphate. Second, the mitochondrial outer membrane enzyme glycerol-3-phosphate acyltransferase esterifies an acyl-group to the sn-1 position of sn-glycerol 3-phosphate to form 1-acyl-sn-glycerol 3-phosphate (lysophosphatidic acid or LPA). The next three steps are localized to the endoplasmic reticulum membrane. The enzyme 1-acyl-sn-glycerol-3-phosphate acyltransferase converts LPA into phosphatidic acid (1,2-diacyl-sn-glycerol 3-phosphate) by esterifying an acyl-group to the sn-2 position of the glycerol backbone. Next, magnesium-dependent phosphatidate phosphatase catalyzes the conversion of phosphatidic acid into diacylglycerol. Last, the enzyme diacylglycerol O-acyltransferase synthesizes triacylglycerol from diacylglycerol and a fatty acyl-CoA.

Reactions and transport:
1. NADH + Dihydroxyacetone phosphate + Hydrogen Ion => NAD + Glycerol 3-phosphate; enzyme: Glycerol-3-phosphate dehydrogenase [NAD(+)], cytoplasmic (GPD1)
2. Anteisopentacosanoyl-CoA + Glycerol 3-phosphate => Coenzyme A + LPA(a-25:0/0:0); enzyme: Dihydroxyacetone phosphate acyltransferase (GNPAT)
3. Transport: LPA(a-25:0/0:0) [Mitochondrial Outer Membrane] => LPA(a-25:0/0:0) [Endoplasmic Reticulum Membrane]
4. LPA(a-25:0/0:0) + Isododecanoyl-CoA => Coenzyme A + PA(a-25:0/i-12:0); enzyme: 1-acyl-sn-glycerol-3-phosphate acyltransferase alpha (AGPAT1)
5. Water + PA(a-25:0/i-12:0) => DG(a-25:0/i-12:0/0:0) + Phosphate; enzyme: Lipin 1 (LPIN1)
6. DG(a-25:0/i-12:0/0:0) + Isoheptadecanoyl-CoA => Coenzyme A + TG(a-25:0/i-12:0/i-17:0); enzyme: Diacylglycerol O-acyltransferase 1 (DGAT1)

Linked pathways:
Glycolysis via Dihydroxyacetone phosphate

Proteins:
Glycerol-3-phosphate dehydrogenase [NAD(+)], cytoplasmic (GPD1, Q5EA88); Dihydroxyacetone phosphate acyltransferase (GNPAT, A4IF87); Lipin 1 (LPIN1, E1BPE8); Diacylglycerol O-acyltransferase 1 (DGAT1, Q8MK44); 1-acyl-sn-glycerol-3-phosphate acyltransferase alpha (AGPAT1, Q95JH2)

Metabolites:
Anteisopentacosanoyl-CoA; Coenzyme A; DG(a-25:0/i-12:0/0:0); Dihydroxyacetone phosphate; Glycerol 3-phosphate; Hydrogen Ion; Isododecanoyl-CoA; Isoheptadecanoyl-CoA; LPA(a-25:0/0:0); NAD; NADH; PA(a-25:0/i-12:0); Phosphate; TG(a-25:0/i-12:0/i-17:0); Water

References:
PMID 8944226

Pathway: De Novo Triacylglycerol Biosynthesis TG(a-25:0/i-12:0/i-17:0) (SMP0110871, PW111914)